Vitamin B6 metabolism in Thermomicrobium roseum (strain ATCC 27502 / DSM 5159 / P-2)
Subsystem of Path2Models BMID000000140558, a genome-scale metabolic model of Thermomicrobium roseum (strain ATCC 27502 / DSM 5159 / P-2). It holds 17 reactions and 11 genes.
The model assigns no subsystems; reactions are grouped by the KEGG pathway of their KEGG reaction, so a group may be only a fragment of its pathway. Arrows are two-way because the pipeline did not curate directions.

1. Pyridoxamine-5'-phosphate:oxygen oxidoreductase (deaminating) (MNXR4532_i), EC 1.4.3.5
   H2O + pyridoxamine 5'-phosphate(1-) + dioxygen <-> NH4(+) + pyridoxal 5'-phosphate + hydrogen peroxide  (intracellular)
   Genes: trd_A0007 or MetaCyc_GI0S_2517_MONOMER or MetaCyc_GI0S_1975_MONOMER

2. Pyridoxamine:oxygen oxidoreductase (deaminating) (MNXR14875_i), EC 1.4.3.5
   H2O + dioxygen + pyridoxaminium(1+) <-> NH4(+) + hydrogen peroxide + pyridoxal  (intracellular)
   Genes: trd_A0007

3. Pyridoxine:oxygen oxidoreductase (deaminating) (MNXR4540_i), EC 1.1.3.12, 1.4.3.5
   dioxygen + pyridoxine <-> hydrogen peroxide + pyridoxal  (intracellular)
   Genes: trd_A0007

4. Pyridoxine:NADP+ 4-oxidoreductase (MNXR6914_i), EC 1.1.1.65
   H(+) + pyridoxal + NADPH <-> pyridoxine + NADP(+)  (intracellular)
   Genes: trd_A0007

5. ATP:pyridoxine 5'-phosphotransferase (MNXR4539_i), EC 2.7.1.-, 2.7.1.35
   H(+) + pyridoxine 5'-phosphate(2-) + ADP <-> ATP + pyridoxine  (intracellular)

6. Pyridoxal:NAD+ 4-oxidoreductase (MNXR6819_i), EC 1.1.1.107
   H(+) + NADH(2-) + 4-pyridoxolactone <-> pyridoxal + NAD(+)  (intracellular)
   Genes: MetaCyc_GI0S_296_MONOMER

7. NAD-dependent threonine 4-phosphate dehydrogenase (MNXR56517_i), EC 1.1.1.262
   2 H(+) + NADH(2-) + (2S)-2-amino-3-oxo-4-(phosphonatooxy)butanoate <-> 4-(phosphonooxy)-L-threonine + NAD(+)  (intracellular)

8. 4-phospho-D-erythronate:NAD+ 2-oxidoreductase (MNXR4160_i), EC 1.1.1.290
   H(+) + NADH(2-) + (R)-3-hydroxy-2-oxo-4-(phosphonatoooxy)butanoate <-> 4-O-phosphonato-D-erythronate(3-) + NAD(+)  (intracellular)
   Genes: MetaCyc_GI0S_1765_MONOMER

9. D-erythrose 4-phosphate:NAD+ oxidoreductase (MNXR1822_i), EC 1.2.1.72
   H2O + D-erythrose 4-phosphate(2-) + NAD(+) <-> 2 H(+) + NADH(2-) + 4-O-phosphonato-D-erythronate(3-)  (intracellular)
   Genes: MetaCyc_GI0S_771_MONOMER

10. O-Phospho-4-hydroxy-L-threonine phospho-lyase (adding water) (MNXR239_i), EC 4.2.3.1
   H2O + 4-(phosphonooxy)-L-threonine <-> 4-hydroxy-L-threonine + phosphate  (intracellular)
   Genes: trd_1252 or trd_1339 or trd_1894

11. O-Phospho-4-hydroxy-L-threonine:2-oxoglutarate aminotransferase (MNXR32039_i), EC 2.6.1.52
   2-oxoglutarate + 4-(phosphonooxy)-L-threonine <-> (R)-3-hydroxy-2-oxo-4-(phosphonatoooxy)butanoate + L-glutamate  (intracellular)

12. Pyridoxal 5-phosphate synthase (MNXR60414_i), EC 4.3.3.6
   H(+) + pyridoxal 5'-phosphate + 3 H2O + L-glutamate + phosphate <-> D-ribulose 5-phosphate(2-) + L-glutamine zwitterion + D-glyceraldehyde 3-phosphate  (intracellular)
   Genes: trd_0025 or trd_0026

13. ATP:pyridoxal 5'-phosphotransferase (MNXR4538_i), EC 2.7.1.35
   H(+) + pyridoxal 5'-phosphate + ADP <-> ATP + pyridoxal  (intracellular)

14. Pyridoxine 5-phosphate:oxygen oxidoreductase (MNXR4138_i), EC 1.4.3.5
   dioxygen + pyridoxine 5'-phosphate(2-) <-> pyridoxal 5'-phosphate + hydrogen peroxide  (intracellular)
   Genes: trd_A0007 or MetaCyc_GI0S_1975_MONOMER

15. R07406 (MNXR60406_i), EC 1.1.1.262
   2 H(+) + (2S)-2-amino-3-oxo-4-(phosphonatooxy)butanoate <-> 3-ammonio-2-oxopropyl phosphate(1-) + CO(2)  (intracellular)

16. pyridoxine 5'-phosphate synthase (MNXR8716_i), EC 2.6.99.2
   H(+) + 2 H2O + pyridoxine 5'-phosphate(2-) + phosphate <-> 3-ammonio-2-oxopropyl phosphate(1-) + 1-deoxy-D-xylulose 5-phosphate(2-)  (intracellular)

17. ATP:pyridoxal 5'-phosphotransferase (MNXR4534_i), EC 2.7.1.35
   H(+) + pyridoxamine 5'-phosphate(1-) + ADP <-> ATP + pyridoxaminium(1+)  (intracellular)

Genes: trd_0025, trd_0026, trd_A0007, MetaCyc_GI0S_2517_MONOMER, MetaCyc_GI0S_1975_MONOMER, trd_1252, trd_1339, trd_1894, MetaCyc_GI0S_296_MONOMER, MetaCyc_GI0S_1765_MONOMER, MetaCyc_GI0S_771_MONOMER